Thiamine metabolism in Pasteurella multocida 36950
Subsystem of Path2Models BMID000000140744, a genome-scale metabolic model of Pasteurella multocida 36950. It holds 11 reactions and 13 genes.
The model assigns no subsystems; reactions are grouped by the KEGG pathway of their KEGG reaction, so a group may be only a fragment of its pathway. Arrows are two-way because the pipeline did not curate directions.

1. Thiamin hydrolase, EC 3.5.99.2
   H2O + Thiamine <=> H(+) + 4-amino-5-hydroxymethyl-2-methylpyrimidine + 5-(2-hydroxyethyl)-4-methylthiazole  (intracellular)
   Genes: Pmu_19250
   KEGG R02133

2. ATP:4-amino-5-hydroxymethyl-2-methylpyrimidine 5-phosphotransferase, EC 2.7.1.49
   H(+) + ADP + 4-amino-2-methyl-5-phosphonatomethylpyrimidine(2-) <=> ATP + 4-amino-5-hydroxymethyl-2-methylpyrimidine  (intracellular)
   Genes: Pmu_19210 or MetaCyc_GJSX_1899_MONOMER
   KEGG R03471

3. ATP:4-methyl-5-(2-hydroxyethyl)-thiazole 2-phosphotransferase, EC 2.7.1.50
   H(+) + ADP + 4-methyl-5-(2-phosphonatooxyethyl)thiazole(2-) <=> ATP + 5-(2-hydroxyethyl)-4-methylthiazole  (intracellular)
   Genes: Pmu_19220 or MetaCyc_GJSX_1900_MONOMER
   KEGG R04448

4. L-cysteine:[ThiI] sulfurtransferase, EC 2.8.1.7
   L-cysteine zwitterion + [Enzyme]-cysteine <=> L-alanine zwitterion + [Enzyme]-S-sulfanylcysteine  (intracellular)
   Genes: Pmu_03820
   KEGG R07460

5. R07461
   [Enzyme]-S-sulfanylcysteine + C15813 <=> C15814  (intracellular)
   Genes: Pmu_06010
   KEGG R07461

6. ATP:4-amino-2-methyl-5-phosphomethylpyrimidine phosphotransferase, EC 2.7.4.7
   2-Methyl-4-amino-5-hydroxymethylpyrimidine diphosphate + ADP <=> ATP + 4-amino-2-methyl-5-phosphonatomethylpyrimidine(2-)  (intracellular)
   Genes: Pmu_19210 or MetaCyc_GJSX_1899_MONOMER
   KEGG R04509

7. 2-methyl-4-amino-5-hydroxymethylpyrimidine-diphosphate:4-methyl-5-(2-phosphoethyl)-thiazole 2-methyl-4-aminopyridine-5-methenyltransferase, EC 2.5.1.3
   H(+) + 2-Methyl-4-amino-5-hydroxymethylpyrimidine diphosphate + 4-methyl-5-(2-phosphonatooxyethyl)thiazole(2-) <=> diphosphate(3-) + thiamine(1+) monophosphate(2-)  (intracellular)
   Genes: Pmu_19200 or MetaCyc_GJSX_1898_MONOMER
   KEGG R03223

8. ATP:thiamin-phosphate phosphotransferase, EC 2.7.4.16
   ATP + thiamine(1+) monophosphate(2-) <=> ADP + Thiamine diphosphate  (intracellular)
   Genes: Pmu_08000 or MetaCyc_GJSX_789_MONOMER
   KEGG R00617

9. Thiamin diphosphate phosphohydrolase, EC 3.6.1.15
   H2O + Thiamine diphosphate <=> H(+) + thiamine(1+) monophosphate(2-) + phosphate  (intracellular)
   Genes: Pmu_08000
   KEGG R00615

10. 1-Deoxy-D-xylulose-5-phosphate pyruvate-lyase (carboxylating), EC 2.2.1.7
   H(+) + pyruvate + D-glyceraldehyde 3-phosphate <=> CO(2) + 1-deoxy-D-xylulose 5-phosphate(2-)  (intracellular)
   Genes: Pmu_05960 or MetaCyc_GJSX_587_MONOMER
   KEGG R05636

11. 2-(2-carboxy-4-methylthiazol-5-yl)ethyl phosphate isomerase, EC 5.3.99.10
   2-(2-carboxy-4-methylthiazol-5-yl)ethyl phosphate <=> (R,Z)- 2-(2-carboxy-4-methylthiazol-5(2H)-ylidene)ethyl phosphate  (intracellular)
   KEGG R09977